# Acarbose and validamycin biosynthesis - Escherichia coli 55989 (EAEC)
KEGG pathway eck00525
Organism: Escherichia coli 55989 (EAEC) (Prokaryotes > Bacteria > Enterobacteria > Escherichia)
Derived from the reference map by orthology, which does not show that the pathway is active here.
Class: Metabolism > Biosynthesis of other secondary metabolites

## Reactions
  D-Glucose 1-phosphate => dTDP-glucose. dTTP + D-Glucose 1-phosphate <=> Diphosphate + dTDP-glucose (R02328, EC 2.7.7.24). Catalysed by glucose-1-phosphate thymidylyltransferase: rffH (EC55989_4261).
  dTDP-glucose => dTDP-4-oxo-6-deoxy-D-glucose. dTDP-glucose <=> dTDP-4-oxo-6-deoxy-D-glucose + H2O (R06513, EC 4.2.1.46). Catalysed by dTDP-glucose 4,6-dehydratase: rffG (EC55989_4260).
